Lactobacillus taiwanensis strain 601c (Tjmoutinho/Lactobacillus), a genome-scale metabolic model of Lactobacillus taiwanensis: subsystems with one or two reactions
The model file names no subsystems; reactions are grouped by the subsystem or pathway that their identifiers have in BiGG, VMH, KEGG or MetaCyc, so a group may be only a fragment of its pathway.

Limonene and pinene degradation
- H2O + NAD + trans-2-Methyl-5-isopropylhexa-2,5-dienal <-> NADH + 2 H+ + trans-2-Methyl-5-isopropylhexa-2,5-dienoic acid in the cytosol. trans-2-Methyl-5-isopropylhexa-2,5-dienal dehydrogenase (EC 1.2.1.-), encoded by 508451_._8_._peg_._917.
- H2O + NAD + cis-2-Methyl-5-isopropylhexa-2,5-dienal <-> NADH + 2 H+ + cis-2-Methyl-5-isopropylhexa-2,5-dienoic acid in the cytosol. cis-2-Methyl-5-isopropylhexa-2,5-dienal dehydrogenase (EC 1.2.1.-), encoded by 508451_._8_._peg_._917.

S-adenosyl-L-methionine cycle I
- S-Ribosylhomocysteine -> Homocysteine + 4-5-dihydroxy-2-3-pentanedione in the cytosol. S-ribosylhomocysteine lyase (EC 4.4.1.21), encoded by 508451_._8_._peg_._638.

Methane metabolism
- ATP + D-fructose-6-phosphate <-> ADP + H+ + D-fructose-1,6-bisphosphate in the cytosol. ATP:D-fructose-6-phosphate 1-phosphotransferase (EC 2.7.1.11), encoded by 508451_._8_._peg_._174 or (508451_._8_._peg_._1512 or 508451_._8_._peg_._1513).
- D-fructose-1,6-bisphosphate <-> Glycerone-phosphate + Glyceraldehyde3-phosphate in the cytosol. D-fructose-1,6-bisphosphate D-glyceraldehyde-3-phosphate-lyase (glycerone-phosphate-forming) (EC 4.1.2.13), encoded by 508451_._8_._peg_._1412.

Citrate cycle (TCA cycle)
- ATP + CoA + Citrate <-> ADP + Phosphate + Acetyl-CoA + Oxaloacetate in the cytosol. acetyl-CoA:oxaloacetate C-acetyltransferase [(pro-S)-carboxymethyl-forming, ADP-phosphorylating] (EC 2.3.3.8), encoded by 508451_._8_._peg_._350.
- L-Malate <-> H2O + Fumarate in the cytosol. (S)-malate hydro-lyase (fumarate-forming) (EC 4.2.1.2), encoded by 508451_._8_._peg_._1125.

(aminomethyl)phosphonate degradation
- H2O + PPi -> 2 Phosphate + H+ in the cytosol. diphosphate phosphohydrolase (EC 3.6.1.1), encoded by 508451_._8_._peg_._68.

beta-Alanine metabolism
- H2O + N-Acetyl-beta-alanine <-> Acetate + beta-Alanine in the cytosol. N-Acetyl-beta-alanine amidohydrolase (EC 3.5.1.21), encoded by 508451_._8_._peg_._790.

Phosphonate and phosphinate metabolism
- CTP + Ciliatine <-> PPi + H+ + CMPciliatine in the cytosol. CTP:ethanolamine-phosphate cytidylyltransferase (EC 2.7.7.14), encoded by 508451_._8_._peg_._559.

Ascorbate and aldarate metabolism
- D-Mucic acid -> H2O + 5-Dehydro-4-deoxy-D-glucarate in the cytosol. galactarate hydro-lyase (5-dehydro-4-deoxy-D-glucarate-forming) (EC 4.2.1.42), encoded by 508451_._8_._peg_._219.
- Phosphate + H+ + GDP-L-galactose <-> GDP + L-Galactose 1-phosphate in the cytosol. rxn07493 (EC 2.7.7.-, 2.7.7.69), encoded by 508451_._8_._peg_._145.

Taurine and hypotaurine metabolism
- ATP + Acetate <-> ADP + Acetylphosphate in the cytosol. ATP:acetate phosphotransferase (EC 2.7.2.1, 2.7.2.15), encoded by 508451_._8_._peg_._18 or 508451_._8_._peg_._417.
- Phosphate + Acetyl-CoA <-> CoA + Acetylphosphate in the cytosol. acetyl-CoA:phosphate acetyltransferase (EC 2.3.1.8), encoded by 508451_._8_._peg_._445.

pyruvate fermentation to opines
- H2O + NAD + beta-Alanopine <-> NADH + Pyruvate + H+ + beta-Alanine in the cytosol. N-(D-1-carboxyethyl)-beta-alanine:NAD+ oxidoreductase (beta-alanine-forming) (EC 1.5.1.26), encoded by 508451_._8_._peg_._1141.

Phenylalanine metabolism
- NAD + CoA + Acetaldehyde <-> NADH + Acetyl-CoA + H+ in the cytosol. acetaldehyde:NAD+ oxidoreductase (CoA-acetylating) (EC 1.2.1.10), encoded by 508451_._8_._peg_._2045.
- L-Phenylalanine + H+ -> CO2 + Phenethylamine in the cytosol. L-phenylalanine carboxy-lyase (phenylethylamine-forming) (EC 4.1.1.28, 4.1.1.53), encoded by 508451_._8_._peg_._1652.

Fatty Acid Degradation
- 2 Acetyl-CoA <-> CoA + Acetoacetyl-CoA in the cytosol. Acetyl-CoA:acetyl-CoA C-acetyltransferase (EC 2.3.1.9), encoded by 508451_._8_._peg_._530 or 508451_._8_._peg_._530.
- NAD + 1-Alcohol <-> NADH + H+ + RCHO in the cytosol. primary_alcohol:NAD+ oxidoreductase (EC 1.1.1.1, 1.1.1.71), encoded by 508451_._8_._peg_._120 or 508451_._8_._peg_._2045.

L-proline biosynthesis II (from arginine)
- H2O + 2 H+ + Citrulline <-> CO2 + NH3 + Ornithine in the cytosol. L-Citrulline N5-carbamoyldihydrolase (EC 3.5.1.20), encoded by 508451_._8_._peg_._726.

poly(ribitol phosphate) wall teichoic acid biosynthesis I (B. subtilis)
- UDP-N-acetyl-D-mannosamine + Undecaprenyl diphospho N-acetyl-glucosamine <-> UDP + N-Acetyl-beta-D-mannosaminyl-1,4-N-acetyl-D- glucosaminyldiphosphoundecaprenol in the cytosol. UDP-N-acetyl-D-mannosamine:N-acetyl-beta-D-glucosaminyldiphosphoundecaprenol beta-1,4-N-acetylmannosaminyltransferase (EC 2.4.1.187), encoded by 508451_._8_._peg_._2015.

Steroid biosynthesis
- S-Adenosyl-L-methionine + Cycloartenol <-> S-Adenosyl-homocysteine + H+ + 24-Methylenecycloartanol in the cytosol. rxn07312 (EC 2.1.1.41), encoded by 508451_._8_._peg_._1142.
- S-Adenosyl-L-methionine + Zymosterol <-> S-Adenosyl-homocysteine + H+ + Fecosterol in the cytosol. S-Adenosyl-L-methionine:zymosterol C-methyltransferase (EC 2.1.1.41), encoded by 508451_._8_._peg_._1142.

fructan biosynthesis
- 2 Sucrose <-> D-Glucose + 1F-beta-D-Fructosylsucrose in the cytosol. sucrose:sucrose 1'-beta-D-fructosyltransferase (EC 2.4.1.99), encoded by 508451_._8_._peg_._2012.

glycerol degradation I
- Glycerol [cytosol] <-> Glycerol [extracellular]. glycerol transport in/out via diffusion reversible, encoded by 508451_._8_._peg_._1397.

citrate lyase activation
- ATP + Dephospho-CoA <-> Adenine + 2'-(5''-triphosphoribosyl)-3'-dephospho-CoA in the cytosol. ATP:3'-dephospho-CoA 5-triphosphoribosyltransferase (EC 2.4.2.52, 2.7.8.25), encoded by 508451_._8_._peg_._330.

Clavulanic acid biosynthesis
- L-Arginine + Glyceraldehyde3-phosphate <-> Phosphate + H+ + L-N2-(2-Carboxyethyl)arginine in the cytosol. rxn03762 (EC 2.5.1.66), encoded by 508451_._8_._peg_._908.

Riboflavin metabolism
- ATP + Riboflavin <-> ADP + FMN + H+ in the cytosol. ATP:riboflavin 5'-phosphotransferase (EC 2.7.1.26), encoded by 508451_._8_._peg_._1156 and 508451_._8_._peg_._1156.
- ATP + FMN -> PPi + FAD in the cytosol. ATP:FMN adenylyltransferase (EC 2.7.7.2), encoded by 508451_._8_._peg_._1156 and 508451_._8_._peg_._1156.

Carbon fixation in photosynthetic organisms
- Sedoheptulose 1,7-bisphosphate <-> Glycerone-phosphate + D-Erythrose4-phosphate in the cytosol. Sedoheptulose 1,7-bisphosphate D-glyceraldehyde-3-phosphate-lyase (EC 4.1.2.-, 4.1.2.13), encoded by 508451_._8_._peg_._1412.
- Phosphate + D-fructose-6-phosphate -> H2O + Acetylphosphate + D-Erythrose4-phosphate in the cytosol. D-fructose-6-phosphate D-erythrose-4-phosphate-lyase (adding phosphate; acetyl-phosphate-forming) (EC 4.1.2.22), encoded by 508451_._8_._peg_._1282.

Synthesis and degradation of ketone bodies
- H2O + Acetyl-CoA + Acetoacetyl-CoA -> CoA + H+ + HMG-CoA in the cytosol. acetyl-CoA:acetoacetyl-CoA C-acetyltransferase (thioester-hydrolysing, carboxymethyl-forming) (EC 2.3.3.10, 4.1.3.5), encoded by 508451_._8_._peg_._527.

Ether lipid metabolism
- CMP + 2 H+ + Plasmenylethanolamine <-> CDPethanolamine + 1-Alkenyl-2-acylglycerol in the cytosol. rxn07261 (EC 2.7.8.1), encoded by 508451_._8_._peg_._290.
- CDPethanolamine + 1-Alkyl-2-acylglycerol <-> CMP + 2 H+ + 1-Alkyl-2-acylglycerophosphoethanolamine in the cytosol. CDPethanolamine:1-alkyl-2-acylglycerol ethanolaminephosphotransferase (EC 2.7.8.1), encoded by 508451_._8_._peg_._290.

succinoglycan biosynthesis
- UDP-galactose + Undecaprenylphosphate <-> UMP + alpha-D-Galactosyl-diphosphoundecaprenol in the cytosol. UDP galactose:undecaprenyl-phosphate galactose phosphotransferase (EC 2.7.8.6), encoded by 508451_._8_._peg_._233.

Polycyclic aromatic hydrocarbon degradation
- H2O + NAD + 1-Hydroxy-2-naphthaldehyde <-> NADH + 2 H+ + 1-Hydroxy-2-naphthoate in the cytosol. rxn03921 (EC 1.2.1.-), encoded by 508451_._8_._peg_._917.
- H2O + NAD + o-Formylbenzoic acid <-> NADH + 2 H+ + Phthalate in the cytosol. 2-formylbenzoate:NAD+ oxidoreductase (EC 1.2.1.78), encoded by 508451_._8_._peg_._917.

Lysine degradation
- 2-Oxo-6-aminocaproate -> H2O + H+ + delta1-Piperideine-2-carboxylate in the cytosol. 6-Amino-2-oxohexanoate cyclation, no gene assigned.

Chloroalkane and chloroalkene degradation
- NAD + trans-3-Chloro-2-propene-1-ol <-> NADH + H+ + 3-Chloroallyl aldehyde in the cytosol. trans-3-Chloro-2-propene-1-ol:NAD+ oxidoreductase (EC 1.1.1.1), encoded by 508451_._8_._peg_._120 or 508451_._8_._peg_._2045.
- NAD + cis-3-Chloro-2-propene-1-ol <-> NADH + H+ + cis-3-Chloroallyl aldehyde in the cytosol. cis-3-Chloro-2-propene-1-ol:NAD+ oxidoreductase (EC 1.1.1.1), encoded by 508451_._8_._peg_._120 or 508451_._8_._peg_._2045.

Flavone and flavonol biosynthesis
- S-Adenosyl-L-methionine + Apigenin <-> S-Adenosyl-homocysteine + H+ + Acacetin in the cytosol. S-Adenosyl-L-methionine:5,7,4'-trihydroxyflavone 4'-O-methyltransferase (EC 2.1.1.75), encoded by 508451_._8_._peg_._1175.

Butanoate metabolism
- ACTN <-> (S)-Acetoin in the cytosol. (R)-Acetoin racemase (EC 5.1.2.4), encoded by 508451_._8_._peg_._1208.

rubber biosynthesis
- Isopentenyldiphosphate + Farnesyldiphosphate -> PPi + H+ + trans,trans,cis-Geranylgeranyl diphosphate in the cytosol. Farnesyl diphosphate:Isopentenyl diphosphate farnesyl cistransferase (EC 2.5.1.-), encoded by 508451_._8_._peg_._1168.

Nitrogen metabolism
- H2O + NADP + Nitrite <-> NADPH + H+ + Nitrate in the cytosol. nitrite:NADP+ oxidoreductase (EC 1.7.1.2, 1.7.1.3), encoded by 508451_._8_._peg_._1067.

sophoraflavanone G biosynthesis
- DMAPP + Leachianone G <-> PPi + H+ + Sophoraflavanone G in the cytosol. dimethylallyl-diphosphate:leachianone-G 2''-dimethylallyltransferase (EC 2.5.1.71), encoded by 508451_._8_._peg_._536.

glycerol degradation V
- Phosphoenolpyruvate + Glycerone <-> Pyruvate + Glycerone-phosphate in the cytosol. Phosphoenolpyruvate:glycerone phosphotransferase (EC 2.7.1.121), encoded by 508451_._8_._peg_._1376 or 508451_._8_._peg_._1376 or 508451_._8_._peg_._1377 or 508451_._8_._peg_._1378.

heterolactic fermentation
- NAD + 6-Phospho-D-gluconate <-> NADH + CO2 + D-Ribulose5-phosphate in the cytosol. rxn11040 (EC 1.1.1.343, 1.1.1.44), encoded by 508451_._8_._peg_._1553.

ATP biosynthesis
- ADP [cytosol] + Phosphate [cytosol] + 4 H+ [extracellular] <-> H2O [cytosol] + ATP [cytosol] + 3 H+ [cytosol]. F(1)-ATPase (EC 3.6.3.14, 7.1.2.2), encoded by 508451_._8_._peg_._322 and 508451_._8_._peg_._323 and 508451_._8_._peg_._324 and 508451_._8_._peg_._325 and 508451_._8_._peg_._326.

D-Alanine metabolism
- L-Alanine <-> D-Alanine in the cytosol. alanine racemase (EC 5.1.1.1), encoded by 508451_._8_._peg_._951 or 508451_._8_._peg_._1854.
- ATP + 2 D-Alanine -> ADP + Phosphate + H+ + Ala-Ala in the cytosol. D-AlanineD-Alanine ligase (ADP-forming) (EC 6.3.2.4), no gene assigned.

Lipopolysaccharide biosynthesis
- CTP + KDO -> PPi + H+ + CMP-KDO in the cytosol. CTP:3-deoxy-D-manno-octulosonate cytidylyltransferase (EC 2.7.7.38), encoded by 508451_._8_._peg_._1167.

superpathway of methylglyoxal degradation
- D-Lactate + Ubiquinone-8 -> Pyruvate + Ubiquinol-8 in the cytosol. D-lactate dehydrogenase (EC 1.1.-.-, 1.1.2.4, 1.1.5.-), encoded by 508451_._8_._peg_._717.

aerobic respiration I (cytochrome c)
- NADH + H+ + Ubiquinone-8 -> NAD + Ubiquinol-8 in the cytosol. dihydronicotinamide adenine dinucleotide-coenzyme Q reductase (EC 1.6.5.2, 1.6.5.3, 1.6.5.9), encoded by 508451_._8_._peg_._1666.

dibenzothiophene desulfurization
- H2O + 2'-Hydroxybiphenyl-2-sulfinate <-> Sulfite + 2-Biphenylol in the cytosol. 2'-hydroxybiphenyl-2-sulfinate sulfohydrolase (EC 3.13.1.3), encoded by 508451_._8_._peg_._895.

lactose degradation II
- H2O + 3-Ketolactose <-> beta-D-Glucose + 3-Keto-beta-D-galactose in the cytosol. 3-Ketolactose galactohydrolase (EC 3.2.1.23), encoded by 508451_._8_._peg_._473.

Carotenoid biosynthesis
- Violaxanthin <-> Neoxanthin in the cytosol. violaxanthin-neoxanthin isomerase (epoxide-opening) (EC 5.3.99.9), encoded by 508451_._8_._peg_._1018 or 508451_._8_._peg_._841.
- 9'-cis-Neoxanthin <-> 9-cis-Violaxanthin in the cytosol. violaxanthin-neoxanthin isomerase (epoxide-opening) (EC 5.3.99.9), encoded by 508451_._8_._peg_._1018 or 508451_._8_._peg_._841.

Cyanoamino acid metabolism
- (Z)-Phenylacetaldehyde oxime <-> H2O + Benzyl cyanide in the cytosol. (Z)-phenylacetaldehyde-oxime hydro-lyase (EC 4.99.1.7), encoded by 508451_._8_._peg_._951.

ophiobolin F biosynthesis
- Isopentenyldiphosphate + Geranylgeranyl diphosphate -> PPi + H+ + pendp in the cytosol. geranylgeranyl-diphosphate:isopentenyl-diphosphate transtransferase (EC 2.5.1.81), encoded by 508451_._8_._peg_._1031.

Valine, leucine and isoleucine degradation
- Acetyl-CoA + Propionyl-CoA <-> CoA + 2-Methylacetoacetyl-CoA in the cytosol. acetyl-CoA:propanoyl-CoA 2-C-acetyltransferase (EC 2.3.1.16, 2.3.1.9), encoded by 508451_._8_._peg_._530.
- H2O + NAD + L-Leucine -> NADH + NH3 + H+ + 4MOP in the cytosol. L-leucine:NAD+ oxidoreductase(deaminating) (EC 1.4.1.9), no gene assigned.

Metabolism of xenobiotics by cytochrome P450
- NADH + H+ + Chloral hydrate <-> H2O + NAD + Trichloroethanol in the cytosol. Trichloroethanol:NAD+ oxidoreductase (EC 1.1.1.1), encoded by 508451_._8_._peg_._120 or 508451_._8_._peg_._2045.

Glycosphingolipid biosynthesis - ganglio series
- CMP-N-acetylneuraminate + GM3 <-> CMP + H+ + GD3 in the cytosol. CMP-N-acetylneuraminate:alpha-N-acetylneuraminyl-2,3-beta-D-galactoside alpha-2,8-N-acetylneuraminyltransferase (EC 2.4.99.8), encoded by 508451_._8_._peg_._1220.
- H2O + GM1 <-> Galactose + GM2 in the cytosol. D-Galactosyl-N-acetyl-D-galactosaminyl-(N-acetylneuraminyl)-D- galactosyl-D-glucosylceramide galactohydrolase (EC 3.2.1.23), encoded by 508451_._8_._peg_._473.

Benzoate degradation
- H+ + 4-Carboxymuconolactone -> CO2 + 3-oxoadipate-enol-lactone in the cytosol. 4-Carboxymuconolactone carboxy-lyase (EC 4.1.1.44), encoded by 508451_._8_._peg_._2039.
- H2O + NAD + CO2 + Quinol -> NADH + O2 + 2 H+ + 4-Hydroxybenzoate in the cytosol. 4-hydroxybenzoate,NADH:oxygen oxidoreductase (1-hydroxylating, decarboxylating) (EC 1.14.13.64), no gene assigned.

L-lysine biosynthesis V
- NADPH + H+ + N2-Acetyl-L-aminoadipyl-delta-phosphate -> NADP + Phosphate + N2-Acetyl-L-aminoadipate semialdehyde in the cytosol. rxn04658 (EC 1.2.1.-), encoded by 508451_._8_._peg_._917.

Glycerolipid metabolism
- NAD + Glycerol <-> NADH + H+ + D-Glyceraldehyde in the cytosol. Glycerol:NAD+ oxidoreductase (EC 1.1.1.-, 1.1.1.1, 1.1.1.21), encoded by 508451_._8_._peg_._120 or 508451_._8_._peg_._2045.

Drug metabolism - other enzymes
- H2O + H+ + 5'-Deoxy-5-fluorocytidine <-> NH3 + Doxifluridine in the cytosol. 5'-deoxy-5-fluorocytidine aminohydrolase (EC 3.5.4.5), encoded by 508451_._8_._peg_._1223.

C5-Branched dibasic acid metabolism
- CO2 + 2-Oxobutyrate <-> H+ + Methyloxaloacetate in the cytosol. methyloxaloacetate carboxy-lyase (2-oxobutanoate-forming) (EC 4.1.1.3), encoded by 508451_._8_._peg_._1713.

sedoheptulose bisphosphate bypass
- ATP + Sedoheptulose7-phosphate <-> ADP + H+ + Sedoheptulose 1,7-bisphosphate in the cytosol. ATP:Sedoheptulose 7-phosphate 1-phosphotransferase (EC 2.7.1.11), encoded by 508451_._8_._peg_._174 or (508451_._8_._peg_._1512 or 508451_._8_._peg_._1513).

Glyoxylate and dicarboxylate metabolism
- H+ + Hydroxypyruvate <-> CO2 + Glycolaldehyde in the cytosol. hydroxypyruvate carboxy-lyase (glycolaldehyde-forming) (EC 4.1.1.40), encoded by 508451_._8_._peg_._2039.

pentose phosphate pathway (oxidative branch) I
- NADP + D-glucose-6-phosphate <-> NADPH + H+ + 6-phospho-D-glucono-1-5-lactone in the cytosol. D-glucose-6-phosphate:NADP+ 1-oxidoreductase (EC 1.1.1.363, 1.1.1.49), encoded by 508451_._8_._peg_._43.

Folate biosynthesis
- ATP + L-Glutamate + Dihydropteroate -> ADP + Phosphate + H+ + Dihydrofolate in the cytosol. 7,8-dihydropteroate:L-glutamate ligase (ADP-forming) (EC 6.3.2.12, 6.3.2.17), encoded by 508451_._8_._peg_._302 and 508451_._8_._peg_._302.
- ATP + L-Glutamate + Tetrahydrofolate -> ADP + Phosphate + H+ + THF-L-glutamate in the cytosol. Tetrahydrofolate:L-glutamate gamma-ligase (ADP-forming) (EC 6.3.2.17), encoded by 508451_._8_._peg_._302 and 508451_._8_._peg_._302.

superpathway of pentose and pentitol degradation
- D-Arabinonate <-> H2O + 2-Dehydro-3-deoxy-D-xylonate in the cytosol. D-Arabinonate hydro-lyase (EC 4.2.1.5), encoded by 508451_._8_._peg_._1392 or 508451_._8_._peg_._505.

Fatty acid biosynthesis
- ocdca + ACP -> H2O + Octadecanoyl-ACP in the cytosol. fatty-acyl-ACP hydrolase (EC 3.1.2.14), no gene assigned.
- CoA + CO2 + Acetoacetyl-ACP -> Acetyl-CoA + Malonyl-acyl-carrierprotein- in the cytosol. FabH (EC 2.3.1.180), no gene assigned.

enterobacterial common antigen biosynthesis
- UDP-N-acetylglucosamine + Undecaprenylphosphate -> UMP + Undecaprenyl diphospho N-acetyl-glucosamine in the cytosol. UDP-N-acetyl-D-glucosamine:undecaprenyl-phosphate N-acetyl-D-glucosamine phosphotransferase (EC 2.7.8.33), no gene assigned.

superpathway of chorismate metabolism
- 1-4-Dihydroxy-2-naphthoate + Farnesylfarnesylgeraniol -> CO2 + PPi + 2-Demethylmenaquinol 8 in the cytosol. 1,4-dihydroxy-2-naphthoate octaprenyltransferase (EC 2.5.1.74), no gene assigned.
- S-Adenosyl-L-methionine + 2-Demethylmenaquinol 8 -> S-Adenosyl-homocysteine + H+ + Menaquinol 8 in the cytosol. S-adenosylmethione:2-demthylmenaquinole methyltransferase (menaquinone 8) (EC 2.1.1.163), no gene assigned.

L-isoleucine degradation I
- NAD + CoA + 3MOP -> NADH + CO2 + 2-Methylbutyryl-CoA in the cytosol. (S)-3-methyl-2-oxopentanoate:NAD+ 2-oxidoreductase (CoA-methylbutanoylating) (EC 1.2.1.-, 1.2.1.25), no gene assigned.

glycine betaine biosynthesis IV (from glycine)
- S-Adenosyl-homocysteine + H+ + BET -> S-Adenosyl-L-methionine + Dimethylglycine in the cytosol. S-adenosyl-L-methionine:N,N-dimethylglycine N-methyltransferase (EC 2.1.1.-, 2.1.1.157, 2.1.1.161), no gene assigned.
- S-Adenosyl-homocysteine + H+ + Dimethylglycine -> S-Adenosyl-L-methionine + Sarcosine in the cytosol. S-adenosyl-L-methionine:sarcosine N-methyltransferase (EC 2.1.1.-, 2.1.1.156, 2.1.1.157), no gene assigned.

Valine, leucine and isoleucine biosynthesis
- H2O + NAD + L-Isoleucine -> NADH + NH3 + H+ + 3MOP in the cytosol. L-Isoleucine:NAD+ oxidoreductase(deaminating) (EC 1.4.1.9), no gene assigned.

L-leucine degradation I
- NAD + CoA + 4MOP -> NADH + CO2 + Isovaleryl-CoA in the cytosol. 4-methyl-2-oxopentanoate:NAD+ oxidoreductase (CoA-mehtylpropanoylating) (EC 1.2.1.25), no gene assigned.